# Biosynthesis of cofactors - Alteromonas mediterranea UM4b (part 2 of 2)
KEGG pathway amad01240
Organism: Alteromonas mediterranea UM4b (Prokaryotes > Bacteria > other Gammaproteobacteria > Alteromonas)
Projected from a reference pathway through KEGG orthologs, so not all of it need apply to this organism.

[Pimeloyl-ACP biosynthesis, BioC-BioH pathway, malonyl-ACP => pimeloyl-ACP (module M00572, partly present)]
2. Malonyl-[acp] methyl ester => 3-Ketoglutaryl-[acp] methyl ester. Malonyl-[acp] methyl ester + Malonyl-[acyl-carrier protein] <=> 3-Ketoglutaryl-[acp] methyl ester + CO2 + Acyl-carrier protein (R10115, EC 2.3.1.179, 2.3.1.41). Catalysed by 3-oxoacyl-[acyl-carrier-protein] synthase I: I636_12320; 3-oxoacyl-[acyl-carrier-protein] synthase II: I636_08825.
3. 3-Ketoglutaryl-[acp] methyl ester => 3-Hydroxyglutaryl-[acp] methyl ester. 3-Ketoglutaryl-[acp] methyl ester + NADPH + H+ <=> 3-Hydroxyglutaryl-[acp] methyl ester + NADP+ (R10116, EC 1.1.1.100). Catalysed by 3-oxoacyl-[acyl-carrier protein] reductase: I636_05185, I636_08815.
4. 3-Hydroxyglutaryl-[acp] methyl ester => Enoylglutaryl-[acp] methyl ester. 3-Hydroxyglutaryl-[acp] methyl ester <=> Enoylglutaryl-[acp] methyl ester + H2O (R10117, EC 4.2.1.59). Catalysed by 3-hydroxyacyl-[acyl-carrier-protein] dehydratase: fabZ (I636_04875).
5. Enoylglutaryl-[acp] methyl ester => Glutaryl-[acp] methyl ester. Reaction R10118. No gene is listed for this step.
6. Glutaryl-[acp] methyl ester => 3-Ketopimeloyl-[acp] methyl ester. Glutaryl-[acp] methyl ester + Malonyl-[acyl-carrier protein] <=> 3-Ketopimeloyl-[acp] methyl ester + CO2 + Acyl-carrier protein (R10119, EC 2.3.1.179, 2.3.1.41). Catalysed by 3-oxoacyl-[acyl-carrier-protein] synthase I: I636_12320; 3-oxoacyl-[acyl-carrier-protein] synthase II: I636_08825.
7. 3-Ketopimeloyl-[acp] methyl ester => 3-Hydroxypimeloyl-[acp] methyl ester. 3-Ketopimeloyl-[acp] methyl ester + NADPH + H+ <=> 3-Hydroxypimeloyl-[acp] methyl ester + NADP+ (R10120, EC 1.1.1.100). Catalysed by 3-oxoacyl-[acyl-carrier protein] reductase: I636_05185, I636_08815.
8. 3-Hydroxypimeloyl-[acp] methyl ester => Enoylpimeloyl-[acp] methyl ester. 3-Hydroxypimeloyl-[acp] methyl ester <=> Enoylpimeloyl-[acp] methyl ester + H2O (R10121, EC 4.2.1.59). Catalysed by 3-hydroxyacyl-[acyl-carrier-protein] dehydratase: fabZ.
9. Enoylpimeloyl-[acp] methyl ester => Pimeloyl-[acyl-carrier protein] methyl ester. Reaction R10122. No gene is listed for this step.
10. Pimeloyl-[acyl-carrier protein] methyl ester => Pimeloyl-[acyl-carrier protein]. Pimeloyl-[acyl-carrier protein] methyl ester + H2O <=> Pimeloyl-[acyl-carrier protein] + Methanol (R09725, EC 3.1.1.85). Catalysed by pimeloyl-[acyl-carrier protein] methyl ester esterase: I636_18980.

[Thiamine biosynthesis, prokaryotes, AIR (+ DXP/tyrosine) => TMP/TPP (module M00127, partly present)]
1. Sulfur-carrier protein => Adenylyl-[sulfur-carrier protein]. Sulfur-carrier protein + ATP <=> Adenylyl-[sulfur-carrier protein] + Diphosphate (R07459, EC 2.7.7.73). Catalysed by sulfur carrier protein ThiS adenylyltransferase: I636_00650.
2. Adenylyl-[sulfur-carrier protein] => Thiocarboxy-[sulfur-carrier protein]. Reaction R07461. No gene is listed for this step.
3. New starting compound: L-Tyrosine => Iminoglycine. L-Tyrosine + S-Adenosyl-L-methionine + Reduced acceptor <=> Iminoglycine + 4-Cresol + 5'-Deoxyadenosine + L-Methionine + Acceptor (R10246, EC 4.1.99.19). Catalysed by 2-iminoacetate synthase: thiH (I636_00635).
4. 1-Deoxy-D-xylulose 5-phosphate + Iminoglycine + Thiocarboxy-[sulfur-carrier protein] => 2-[(2R,5Z)-2-Carboxy-4-methylthiazol-5(2H)-ylidene]ethyl phosphate. 1-Deoxy-D-xylulose 5-phosphate + Iminoglycine + Thiocarboxy-[sulfur-carrier protein] <=> 2-[(2R,5Z)-2-Carboxy-4-methylthiazol-5(2H)-ylidene]ethyl phosphate + Sulfur-carrier protein + 2 H2O (R10247, EC 2.8.1.10). Catalysed by thiazole synthase: thiG (I636_00640).
5. 2-[(2R,5Z)-2-Carboxy-4-methylthiazol-5(2H)-ylidene]ethyl phosphate => 2-(2-Carboxy-4-methylthiazol-5-yl)ethyl phosphate. Reaction R09977. No gene is listed for this step.
6. New starting compound: Aminoimidazole ribotide => 4-Amino-2-methyl-5-(phosphooxymethyl)pyrimidine. Aminoimidazole ribotide + S-Adenosyl-L-methionine <=> 4-Amino-2-methyl-5-(phosphooxymethyl)pyrimidine + 5'-Deoxyadenosine + L-Methionine + Formate + CO (R03472, EC 4.1.99.17). Catalysed by phosphomethylpyrimidine synthase: I636_00660.
7. 4-Amino-2-methyl-5-(phosphooxymethyl)pyrimidine => 4-Amino-5-hydroxymethyl-2-methylpyrimidine diphosphate. ATP + 4-Amino-2-methyl-5-(phosphooxymethyl)pyrimidine <=> ADP + 4-Amino-5-hydroxymethyl-2-methylpyrimidine diphosphate (R04509, EC 2.7.4.7). Catalysed by hydroxymethylpyrimidine kinase / phosphomethylpyrimidine kinase / thiamine-phosphate diphosphorylase: I636_00655.
8. 4-Amino-5-hydroxymethyl-2-methylpyrimidine diphosphate + 2-(2-Carboxy-4-methylthiazol-5-yl)ethyl phosphate => Thiamin monophosphate. 4-Amino-5-hydroxymethyl-2-methylpyrimidine diphosphate + 2-(2-Carboxy-4-methylthiazol-5-yl)ethyl phosphate <=> Thiamin monophosphate + Diphosphate + CO2 (R10712, EC 2.5.1.3). Catalysed by hydroxymethylpyrimidine kinase / phosphomethylpyrimidine kinase / thiamine-phosphate diphosphorylase: I636_00655.
9. Thiamin monophosphate => Thiamin diphosphate. ATP + Thiamin monophosphate <=> ADP + Thiamin diphosphate (R00617, EC 2.7.4.16). Catalysed by thiamine-monophosphate kinase: I636_12945.

[Ubiquinone biosynthesis, prokaryotes, chorismate (+ polyprenyl-PP) => ubiquinol (module M00117, partly present)]
1. Chorismate <=> 4-Hydroxybenzoate. 4-Hydroxybenzoate + Pyruvate <=> Chorismate (R01302, EC 4.1.3.40). Catalysed by chorismate lyase: I636_00330.
2. 4-Hydroxybenzoate + all-trans-Polyprenyl diphosphate => 4-Hydroxy-3-polyprenylbenzoate. all-trans-Polyprenyl diphosphate + 4-Hydroxybenzoate <=> 4-Hydroxy-3-polyprenylbenzoate + Diphosphate (R05000, EC 2.5.1.39). Catalysed by 4-hydroxybenzoate polyprenyltransferase: I636_00335.
3. 4-Hydroxy-3-polyprenylbenzoate => 2-Polyprenylphenol. 2-Polyprenylphenol + CO2 <=> 4-Hydroxy-3-polyprenylbenzoate (R04985, EC 4.1.1.98). Catalysed by 4-hydroxy-3-polyprenylbenzoate decarboxylase: I636_17250; flavin prenyltransferase: I636_01005.
4. 2-Polyprenylphenol => 2-Polyprenyl-6-hydroxyphenol. Reaction R08768. No gene is listed for this step.
5. 2-Polyprenyl-6-hydroxyphenol => 2-Polyprenyl-6-methoxyphenol. 2-Polyprenyl-6-hydroxyphenol + S-Adenosyl-L-methionine <=> 2-Polyprenyl-6-methoxyphenol + S-Adenosyl-L-homocysteine (R08769, EC 2.1.1.222). Catalysed by 2-polyprenyl-6-hydroxyphenyl methylase / 3-demethylubiquinone-9 3-methyltransferase: I636_10715.
6. 2-Polyprenyl-6-methoxyphenol => 2-Methoxy-6-all-trans-polyprenyl-1,4-benzoquinol. Reaction R12658. No gene is listed for this step.
7. 2-Methoxy-6-all-trans-polyprenyl-1,4-benzoquinol => 5-Methoxy-2-methyl-3-(all-trans-polyprenyl)benzene-1,4-diol. S-Adenosyl-L-methionine + 2-Methoxy-6-all-trans-polyprenyl-1,4-benzoquinol <=> S-Adenosyl-L-homocysteine + 5-Methoxy-2-methyl-3-(all-trans-polyprenyl)benzene-1,4-diol (R09737, EC 2.1.1.201). Catalysed by demethylmenaquinone methyltransferase / 2-methoxy-6-polyprenyl-1,4-benzoquinol methylase: I636_17330.
8. 5-Methoxy-2-methyl-3-(all-trans-polyprenyl)benzene-1,4-diol => 3-Demethylubiquinol. 5-Methoxy-2-methyl-3-(all-trans-polyprenyl)benzene-1,4-diol + Reduced acceptor + Oxygen <=> 3-Demethylubiquinol + Acceptor + H2O (R12067, EC 1.14.99.60). Catalysed by 3-demethoxyubiquinol 3-hydroxylase: I636_07690; 3-demethoxyubiquinol 3-hydroxylase: I636_09095.
9. 3-Demethylubiquinol => Ubiquinol. S-Adenosyl-L-methionine + 3-Demethylubiquinol <=> S-Adenosyl-L-homocysteine + Ubiquinol (R12657, EC 2.1.1.64). Catalysed by 2-polyprenyl-6-hydroxyphenyl methylase / 3-demethylubiquinone-9 3-methyltransferase: I636_10715.

[De novo pyrimidine biosynthesis, glutamine (+ PRPP) => UMP (module M00051, partly present)]
1. L-Glutamine => Carbamoyl phosphate. 2 ATP + L-Glutamine + HCO3- + H2O <=> 2 ADP + Orthophosphate + L-Glutamate + Carbamoyl phosphate (R00575, EC 6.3.5.5). Catalysed by carbamoyl-phosphate synthase large subunit: carB (I636_07620); carbamoyl-phosphate synthase small subunit: I636_07615.
2. Carbamoyl phosphate => N-Carbamoyl-L-aspartate. Carbamoyl phosphate + L-Aspartate <=> Orthophosphate + N-Carbamoyl-L-aspartate (R01397, EC 2.1.3.2). Catalysed by aspartate carbamoyltransferase catalytic subunit: I636_02205.
3. N-Carbamoyl-L-aspartate => (S)-Dihydroorotate. (S)-Dihydroorotate + H2O <=> N-Carbamoyl-L-aspartate (R01993, EC 3.5.2.3). Catalysed by dihydroorotase: I636_17790.
4. (S)-Dihydroorotate => Orotate. (S)-Dihydroorotate + Quinone <=> Orotate + Hydroquinone (R01868, EC 1.3.5.2). Catalysed by dihydroorotate dehydrogenase: I636_10350.
5. Orotate + 5-Phospho-alpha-D-ribose 1-diphosphate => Orotidine 5'-phosphate. Orotidine 5'-phosphate + Diphosphate <=> Orotate + 5-Phospho-alpha-D-ribose 1-diphosphate (R01870, EC 2.4.2.10). Catalysed by orotate phosphoribosyltransferase: pyrE (I636_19245).
6. Orotidine 5'-phosphate => UMP. Orotidine 5'-phosphate <=> UMP + CO2 (R00965, EC 4.1.1.23). Catalysed by orotidine-5'-phosphate decarboxylase: I636_10665.

[NAD biosynthesis, tryptophan => quinolinate => NAD (module M00912, partly present)]
1. L-Tryptophan => L-Formylkynurenine. L-Tryptophan + Oxygen <=> L-Formylkynurenine (R00678, EC 1.13.11.11). Catalysed by tryptophan 2,3-dioxygenase: I636_05600.
2. L-Formylkynurenine => L-Kynurenine. Reaction R01959. No gene is listed for this step.
3. L-Kynurenine => 3-Hydroxy-L-kynurenine. Reaction R01960. No gene is listed for this step.
4. 3-Hydroxy-L-kynurenine => 3-Hydroxyanthranilate. 3-Hydroxy-L-kynurenine + H2O <=> 3-Hydroxyanthranilate + L-Alanine (R02668, EC 3.7.1.3). Catalysed by kynureninase: I636_08580.
5. 3-Hydroxyanthranilate => 2-Amino-3-carboxymuconate semialdehyde. Reaction R02665. No gene is listed for this step.
6. 2-Amino-3-carboxymuconate semialdehyde => Quinolinate. Quinolinate + H2O <=> 2-Amino-3-carboxymuconate semialdehyde (R04293). Non-enzymatic.
7. Quinolinate => Nicotinate D-ribonucleotide. Reaction R03348 (I636_14430), as in step 3 of module M00115.
8. Nicotinate D-ribonucleotide => Deamino-NAD+. Reaction R03005 (I636_09455), as in step 4 of module M00115.
9. Deamino-NAD+ => NAD+. Reaction R00189 (nadE), as in step 5 of module M00115.

[Pantothenate biosynthesis, valine/L-aspartate => pantothenate (module M00119, partly present)]
1. L-Valine <=> 3-Methyl-2-oxobutanoic acid. L-Valine + 2-Oxoglutarate <=> 3-Methyl-2-oxobutanoic acid + L-Glutamate (R01214, EC 2.6.1.42). Catalysed by branched-chain amino acid aminotransferase: I636_01995.
2. 3-Methyl-2-oxobutanoic acid => 2-Dehydropantoate. 5,10-Methylenetetrahydrofolate + 3-Methyl-2-oxobutanoic acid + H2O <=> Tetrahydrofolate + 2-Dehydropantoate (R01226, EC 2.1.2.11). Catalysed by 3-methyl-2-oxobutanoate hydroxymethyltransferase: panB (I636_17595).
3. 2-Dehydropantoate => (R)-Pantoate. (R)-Pantoate + NADP+ <=> 2-Dehydropantoate + NADPH + H+ (R02472, EC 1.1.1.169). Catalysed by 2-dehydropantoate 2-reductase: I636_06375, I636_07075.
4. New starting compound: L-Aspartate => beta-Alanine. Reaction R00489. No gene is listed for this step.
5. (R)-Pantoate + beta-Alanine => Pantothenate. ATP + (R)-Pantoate + beta-Alanine <=> AMP + Diphosphate + Pantothenate (R02473, EC 6.3.2.1). Catalysed by pantoate--beta-alanine ligase: I636_17600.

[Further reactions]
  Hydrogenobyrinate a,c diamide => Cob(II)yrinate a,c diamide. Hydrogenobyrinate a,c diamide + Cobalt ion + ATP + H2O <=> Cob(II)yrinate a,c diamide + Orthophosphate + ADP + H+ (R05227, EC 6.6.1.2). Catalysed by cobaltochelatase CobS: I636_06185, I636_14260.
  Demethylmenaquinol => Menaquinol. Demethylmenaquinol + S-Adenosyl-L-methionine <=> Menaquinol + S-Adenosyl-L-homocysteine (R09736, EC 2.1.1.163). Catalysed by demethylmenaquinone methyltransferase / 2-methoxy-6-polyprenyl-1,4-benzoquinol methylase: I636_17330.
  Cob(II)yrinate a,c diamide => Adenosyl cobyrinate a,c diamide. 2 ATP + 2 Cob(II)yrinate a,c diamide + [Reduced NADPH---hemoprotein reductase] <=> 2 Triphosphate + 2 Adenosyl cobyrinate a,c diamide + [Oxidized NADPH---hemoprotein reductase] (R12184, EC 2.5.1.17). Catalysed by cob(I)alamin adenosyltransferase: I636_08425.
  Adenosyl cobyrinate hexaamide => Adenosyl cobinamide. ATP + Adenosyl cobyrinate hexaamide + (R)-1-Aminopropan-2-ol <=> ADP + Orthophosphate + Adenosyl cobinamide (R07302, EC 6.3.1.10). Catalysed by adenosylcobinamide-phosphate synthase: I636_15125.
  Adenosyl cobyrinate hexaamide => Adenosyl cobinamide phosphate. Adenosyl cobyrinate hexaamide + D-1-Aminopropan-2-ol O-phosphate + ATP <=> Adenosyl cobinamide phosphate + ADP + Orthophosphate (R06529, EC 6.3.1.10). Catalysed by adenosylcobinamide-phosphate synthase: I636_15125.
  D-Fructose 6-phosphate => D-Mannose 6-phosphate. D-Mannose 6-phosphate <=> D-Fructose 6-phosphate (R00772, EC 5.3.1.8). Catalysed by mannose-6-phosphate isomerase: I636_08245.
  D-Glucose 1-phosphate => UDP-glucose. UTP + D-Glucose 1-phosphate <=> Diphosphate + UDP-glucose (R00289, EC 2.7.7.9). Catalysed by UTP--glucose-1-phosphate uridylyltransferase: I636_04725.
  UDP-glucose => UDP-glucuronate. UDP-glucose + H2O + 2 NAD+ <=> UDP-glucuronate + 2 NADH + 2 H+ (R00286, EC 1.1.1.22). Catalysed by UDPglucose 6-dehydrogenase: I636_16845.
  Thiamin monophosphate => Thiamine. Thiamin monophosphate + H2O <=> Thiamine + Orthophosphate (R02135, EC 3.1.3.1). Catalysed by alkaline phosphatase: I636_13550.
  3-Aminopropanal => beta-Alanine. 3-Aminopropanal + NAD+ + H2O <=> beta-Alanine + NADH + H+ (R00904, EC 1.2.1.3). Catalysed by aldehyde dehydrogenase (NAD+): I636_02690.
  8-Amino-7-(carboxyamino)nonanoate => Dethiobiotin. 8-Amino-7-(carboxyamino)nonanoate + ATP <=> Dethiobiotin + ADP + Orthophosphate (R12934, EC 6.3.3.3). Catalysed by dethiobiotin synthetase: I636_07260.
  Tetrahydrofolate => 5,10-Methylenetetrahydrofolate. 5,10-Methylenetetrahydrofolate + Glycine + H2O <=> Tetrahydrofolate + L-Serine (R00945, EC 2.1.2.1). Catalysed by glycine hydroxymethyltransferase: glyA (I636_12980).
  Chorismate => 4-Amino-4-deoxychorismate. Chorismate + L-Glutamine <=> 4-Amino-4-deoxychorismate + L-Glutamate (R01716, EC 2.6.1.85). Catalysed by para-aminobenzoate synthetase component II: I636_02275; para-aminobenzoate synthetase component I: I636_10215.
  4-Amino-4-deoxychorismate => 4-Aminobenzoate. 4-Amino-4-deoxychorismate <=> 4-Aminobenzoate + Pyruvate (R05553, EC 4.1.3.38). Catalysed by 4-amino-4-deoxychorismate lyase: I636_08830.
  Phylloquinone => Phylloquinol. Phylloquinone + NADH + H+ <=> Phylloquinol + NAD+ (R03816, EC 1.6.5.2). Catalysed by NAD(P)H dehydrogenase (quinone): I636_10800.
  Heme => Heme O. Heme + H2O + trans,trans-Farnesyl diphosphate <=> Heme O + Diphosphate (R07411, EC 2.5.1.141). Catalysed by heme o synthase: I636_18425, I636_19035.
  Heme O => Heme A. Heme O + H2O + 2 Acceptor <=> Heme A + 2 Reduced acceptor (R07412, EC 1.17.99.9). Catalysed by heme a synthase: I636_19040.
  GTP => 7,8-Dihydroneopterin 3'-triphosphate. GTP + H2O <=> 7,8-Dihydroneopterin 3'-triphosphate + Formate (R00424, EC 3.5.4.16). Catalysed by GTP cyclohydrolase IA: folE.
  4-Methyl-5-(2-phosphooxyethyl)thiazole + 4-Amino-5-hydroxymethyl-2-methylpyrimidine diphosphate => Thiamin monophosphate. 4-Amino-5-hydroxymethyl-2-methylpyrimidine diphosphate + 4-Methyl-5-(2-phosphooxyethyl)thiazole <=> Diphosphate + Thiamin monophosphate (R03223, EC 2.5.1.3). Catalysed by hydroxymethylpyrimidine kinase / phosphomethylpyrimidine kinase / thiamine-phosphate diphosphorylase: I636_00655.
  Menaquinone => Menaquinol. Menaquinone + H+ + NADH <=> Menaquinol + NAD+ (R02964, EC 1.6.5.2). Catalysed by NAD(P)H dehydrogenase (quinone): I636_10800.
  NAD+ => NADP+. ATP + NAD+ <=> ADP + NADP+ (R00104, EC 2.7.1.23). Catalysed by NAD+ kinase: I636_07530.
  Dihydrofolate <=> Folate. Dihydrofolate + NAD+ <=> Folate + NADH + H+ (R02235, EC 1.5.1.3). Catalysed by dihydrofolate reductase: I636_02965.
  Folate => Tetrahydrofolate. Tetrahydrofolate + 2 NAD+ <=> Folate + 2 NADH + 2 H+ (R00937, EC 1.5.1.3). Catalysed by dihydrofolate reductase: I636_02965.
  Tetrahydrofolate <=> THF-L-glutamate. ATP + Tetrahydrofolate + L-Glutamate <=> ADP + Orthophosphate + THF-L-glutamate (R00942, EC 6.3.2.17). Catalysed by dihydrofolate synthase / folylpolyglutamate synthase: I636_12265.
  Folate => Tetrahydrofolate. Tetrahydrofolate + 2 NADP+ <=> Folate + 2 NADPH + 2 H+ (R00940, EC 1.5.1.3). Catalysed by dihydrofolate reductase: I636_02965.
  Dihydrofolate <=> Folate. Dihydrofolate + NADP+ <=> Folate + NADPH + H+ (R02236, EC 1.5.1.3). Catalysed by dihydrofolate reductase: I636_02965.
  UDP-glucuronate <=> UDP-D-galacturonate (R01385, EC 5.1.3.6). Catalysed by UDP-glucuronate 4-epimerase: I636_13580.
  4-Amino-5-hydroxymethyl-2-methylpyrimidine => 4-Amino-2-methyl-5-(phosphooxymethyl)pyrimidine. ATP + 4-Amino-5-hydroxymethyl-2-methylpyrimidine <=> ADP + 4-Amino-2-methyl-5-(phosphooxymethyl)pyrimidine (R03471, EC 2.7.1.49). Catalysed by hydroxymethylpyrimidine kinase / phosphomethylpyrimidine kinase / thiamine-phosphate diphosphorylase: I636_00655.
  Enzyme N6-(dihydrolipoyl)lysine <=> Enzyme N6-(lipoyl)lysine. Enzyme N6-(dihydrolipoyl)lysine + NAD+ <=> Enzyme N6-(lipoyl)lysine + NADH + H+ (R07618, EC 1.8.1.4). Catalysed by dihydrolipoyl dehydrogenase: I636_06025, I636_14395.
  L-Methionine => S-Adenosyl-L-methionine. Orthophosphate + Diphosphate + S-Adenosyl-L-methionine <=> ATP + L-Methionine + H2O (R00177, EC 2.5.1.6). Catalysed by S-adenosylmethionine synthetase: I636_04050.
  Cob(I)alamin => Cobamide coenzyme. ATP + Cob(I)alamin <=> Triphosphate + Cobamide coenzyme (R01492, EC 2.5.1.17). Catalysed by cob(I)alamin adenosyltransferase: I636_08425.
  Biopterin => Tetrahydrobiopterin. Tetrahydrobiopterin + 2 NADP+ <=> Biopterin + 2 NADPH + 2 H+ (R01812, EC 1.5.1.33). Catalysed by pteridine reductase: I636_08215.
  3-(4-Hydroxyphenyl)pyruvate => Homogentisate. 3-(4-Hydroxyphenyl)pyruvate + Oxygen <=> Homogentisate + CO2 (R02521, EC 1.13.11.27). Catalysed by 4-hydroxyphenylpyruvate dioxygenase: I636_07980.
  L-Cysteine => [Enzyme]-S-sulfanylcysteine. [Enzyme]-cysteine + L-Cysteine <=> [Enzyme]-S-sulfanylcysteine + L-Alanine (R07460, EC 2.8.1.7). Catalysed by cysteine desulfurase: I636_13415.
  Biopterin => 7,8-Dihydrobiopterin. 7,8-Dihydrobiopterin + NADP+ <=> Biopterin + NADPH + H+ (R12644, EC 1.5.1.33). Catalysed by pteridine reductase: I636_08215.
  7,8-Dihydrobiopterin => Tetrahydrobiopterin. Tetrahydrobiopterin + NADP+ <=> 7,8-Dihydrobiopterin + NADPH + H+ (R11765, EC 1.5.1.3, 1.5.1.33). Catalysed by dihydrofolate reductase: I636_02965; pteridine reductase: I636_08215.
  THF-polyglutamate <=> THF-polyglutamate. ATP + THF-polyglutamate(n) + L-Glutamate <=> ADP + Orthophosphate + THF-polyglutamate(n+1) (R04241, EC 6.3.2.17). Catalysed by dihydrofolate synthase / folylpolyglutamate synthase: I636_12265.

[Modules complete in this genome]
  Riboflavin biosynthesis, plants and bacteria, GTP => riboflavin/FMN/FAD (M00125)
  Tetrahydrofolate biosynthesis, GTP => THF (M00126)
  Adenine ribonucleotide biosynthesis, IMP => ADP,ATP (M00049)
  Pyrimidine ribonucleotide biosynthesis, UMP => UDP/UTP,CDP/CTP (M00052)
  NAD biosynthesis, aspartate => quinolinate => NAD (M00115)
  Glutathione biosynthesis, glutamate => glutathione (M00118)
  Coenzyme A biosynthesis, pantothenate => CoA (M00120)
  Biotin biosynthesis, pimeloyl-ACP/CoA => biotin (M00123)
  Pyridoxal phosphate biosynthesis, erythrose-4P => pyridoxal-P (M00124)
  Siroheme biosynthesis, glutamyl-tRNA => siroheme (M00846)
  Lipoic acid biosynthesis, plants and bacteria, octanoyl-ACP => dihydrolipoyl-E2/H (M00881)
  Molybdenum cofactor biosynthesis, GTP => molybdenum cofactor (M00880)
